One subsystem of AGORA2 Fusobacterium ulcerans ATCC 49185, a genome-scale metabolic model of Fusobacterium ulcerans ATCC 49185, version 2.01: 8 reactions and 12 genes.

1. 4-Hydroxy-L-threonine synthase, EC 4.2.3.1
   H2O + O-Phospho-4-hydroxy-L-threonine => 4-Hydroxy-L-threonine + phosphate  (cytosol)
   Genes: 469617.3.peg.1158 or 469617.3.peg.2182
   MetaNetX MNXR239

2. Erythrose 4-phosphate dehydrogenase, EC 1.2.1.72
   D-Erythrose 4-phosphate + H2O + NAD+ <=> 4-Phospho-D-erythronate + 2 H+ + NADH  (cytosol)
   Genes: 469617.3.2900.peg
   MetaNetX MNXR1822

3. Erythronate 4-phosphate (4per) dehydrogenase, EC 1.1.1.290
   4-Phospho-D-erythronate + NAD+ <=> H+ + NADH + 2-Oxo-3-hydroxy-4-phosphobutanoate  (cytosol)
   Genes: 469617.3.1445_4.peg or 469617.3.1467_4.peg or 469617.3.1468_4.peg or 469617.3.931_4.peg
   MetaNetX MNXR4160

4. NAD-dependent threonine 4-phosphate dehydrogenase, EC 1.1.1.262
   NAD+ + O-Phospho-4-hydroxy-L-threonine <=> 2-Amino-3-oxo-4-phosphonooxybutyrate + H+ + NADH  (cytosol)
   Genes: 469617.3.1341_7.peg
   MetaNetX MNXR85368

5. Pyridoxine biosynthesis glutamine amidotransferase, EC 2.4.2.-
   Glyceraldehyde 3-phosphate + L-glutamine + D-ribulose 5-phosphate(2-) => L-glutamate + 3 H2O + H+ + phosphate + Pyridoxal 5-phosphate  (cytosol)
   Genes: 469617.3.peg.1700 and 469617.3.peg.1701
   MetaNetX MNXR79873

6. Pyridoxamine Kinase, EC 2.7.1.35
   ATP + Pyridoxamine => ADP + H+ + Pyridoxamine 5-phosphate  (cytosol)
   Genes: 469617.3.peg.1806
   Rhea 25107; KEGG R02493; MetaNetX MNXR103357

7. Pyridoxal Kinase, EC 2.7.1.35
   ATP + Pyridoxal => ADP + H+ + Pyridoxal 5-phosphate  (cytosol)
   Genes: 469617.3.1806_11.peg
   Rhea 10227; KEGG R00174; MetaNetX MNXR103361

8. Pyridoxine Kinase, EC 2.7.1.35
   ATP + Pyridoxine => ADP + H+ + Pyridoxine 5-phosphate  (cytosol)
   Genes: 469617.3.peg.1806
   Rhea 25111; KEGG R01909; MetaNetX MNXR103362

Genes: 469617.3.peg.1158, 469617.3.peg.2182, 469617.3.2900.peg, 469617.3.1445_4.peg, 469617.3.1467_4.peg, 469617.3.1468_4.peg, 469617.3.931_4.peg, 469617.3.1341_7.peg, 469617.3.peg.1700, 469617.3.peg.1701, 469617.3.peg.1806, 469617.3.1806_11.peg

Subsystem: Vitamin B6 metabolism